A KEGG organism pathway
Organism: Kyrpidia tusciae (Prokaryotes > Bacteria > Bacilli > Kyrpidia) (part 1 of 2)
Derived from the reference map by orthology, which does not show that the pathway is active here.

## Reaction sequence 1 (genes listed for only part of it)
Step 1: Catechol <=> 2-Hydroxymuconate semialdehyde. Catechol + Oxygen <=> 2-Hydroxymuconate semialdehyde (R00816, EC 1.13.11.2). Catalysed by catechol 2,3-dioxygenase: Btus_0957, Btus_2070, Btus_2345, Btus_2346.
Step 2: 2-Hydroxymuconate semialdehyde <=> 2-Hydroxymuconate. 2-Hydroxymuconate semialdehyde + NAD+ + H2O <=> 2-Hydroxymuconate + NADH + H+ (R02762, EC 1.2.1.85). Catalysed by aminomuconate-semialdehyde/2-hydroxymuconate-6-semialdehyde dehydrogenase: Btus_0966.
Step 3: 2-Hydroxymuconate <=> gamma-Oxalocrotonate (R03966, EC 5.3.2.6). Catalysed by 4-oxalocrotonate tautomerase: Btus_0971, Btus_2073.
Step 4: gamma-Oxalocrotonate <=> 2-Hydroxy-2,4-pentadienoate. gamma-Oxalocrotonate <=> 2-Hydroxy-2,4-pentadienoate + CO2 (R02602, EC 4.1.1.77). Catalysed by 2-oxo-3-hexenedioate decarboxylase: Btus_0970.
Alternative to steps 2-4: 2-Hydroxymuconate semialdehyde <=> 2-Hydroxy-2,4-pentadienoate. 2-Hydroxy-2,4-pentadienoate + Formate <=> 2-Hydroxymuconate semialdehyde + H2O (R02604, EC 3.7.1.9). Catalysed by 2-hydroxymuconate-semialdehyde hydrolase: Btus_0963, Btus_2330, Btus_2553, Btus_2900.
Step 5: 2-Hydroxy-2,4-pentadienoate <=> 4-Hydroxy-2-oxopentanoate. 2-Hydroxy-2,4-pentadienoate + H2O <=> 4-Hydroxy-2-oxopentanoate (R02601, EC 4.2.1.80). Catalysed by 2-keto-4-pentenoate hydratase: Btus_0967.
Step 6: 4-Hydroxy-2-oxopentanoate <=> Pyruvate + Acetaldehyde. Acetaldehyde + Pyruvate <=> 4-Hydroxy-2-oxopentanoate (R00750, EC 4.1.3.39). Catalysed by 4-hydroxy-2-oxovalerate/4-hydroxy-2-oxohexanoate aldolase: Btus_0969.
Step 7: Acetaldehyde <=> Acetyl-CoA. Acetaldehyde + CoA + NAD+ <=> Acetyl-CoA + NADH + H+ (R00228, EC 1.2.1.10). Catalysed by acetaldehyde dehydrogenase: Btus_0968.
Step 8: New starting compound: 4-Methylcatechol <=> 2-Hydroxy-5-methyl-cis,cis-muconic semialdehyde. 4-Methylcatechol + Oxygen <=> 2-Hydroxy-5-methyl-cis,cis-muconic semialdehyde (R05295, EC 1.13.11.2). Catalysed by catechol 2,3-dioxygenase: Btus_0957, Btus_2070, Btus_2345, Btus_2346.
Step 9: 2-Hydroxy-5-methyl-cis,cis-muconic semialdehyde <=> 2-Hydroxy-5-methyl-cis,cis-muconate. 2-Hydroxy-5-methyl-cis,cis-muconic semialdehyde + NAD+ + H2O <=> 2-Hydroxy-5-methyl-cis,cis-muconate + NADH + H+ (R05353, EC 1.2.1.85). Catalysed by aminomuconate-semialdehyde/2-hydroxymuconate-6-semialdehyde dehydrogenase: Btus_0966.
Step 10: 2-Hydroxy-5-methyl-cis,cis-muconate <=> 2-Oxo-5-methyl-cis-muconate (R05389, EC 5.3.2.6). Catalysed by 4-oxalocrotonate tautomerase: Btus_0971, Btus_2073.
Step 11: 2-Oxo-5-methyl-cis-muconate <=> 2-Hydroxy-cis-hex-2,4-dienoate. 2-Oxo-5-methyl-cis-muconate <=> 2-Hydroxy-cis-hex-2,4-dienoate + CO2 (R05374, EC 4.1.1.77). Catalysed by 2-oxo-3-hexenedioate decarboxylase: Btus_0970.
Alternative to steps 9-11: 2-Hydroxy-5-methyl-cis,cis-muconic semialdehyde <=> 2-Hydroxy-cis-hex-2,4-dienoate. 2-Hydroxy-5-methyl-cis,cis-muconic semialdehyde + H2O <=> Formate + 2-Hydroxy-cis-hex-2,4-dienoate (R05865, EC 3.7.1.9). Catalysed by 2-hydroxymuconate-semialdehyde hydrolase: Btus_0963, Btus_2330, Btus_2553, Btus_2900.
Step 12: 2-Hydroxy-cis-hex-2,4-dienoate <=> 4-Hydroxy-2-oxohexanoic acid. Reaction R05864. No gene is listed for this step.
Step 13: 4-Hydroxy-2-oxohexanoic acid <=> Pyruvate + Propanal. Propanal + Pyruvate <=> 4-Hydroxy-2-oxohexanoic acid (R05298, EC 4.1.3.43). Catalysed by 4-hydroxy-2-oxovalerate/4-hydroxy-2-oxohexanoate aldolase: Btus_0969.
Step 14: Propanal <=> Propanoyl-CoA. Reaction R09097. No gene is listed for this step.

## Reaction sequence 2 (genes listed for only part of it)
Step 1: CO2 + D-Ribulose 1,5-bisphosphate <=> 3-Phospho-D-glycerate. D-Ribulose 1,5-bisphosphate + CO2 + H2O <=> 2 3-Phospho-D-glycerate (R00024, EC 4.1.1.39). Catalysed by ribulose-bisphosphate carboxylase large chain: Btus_2871; ribulose-bisphosphate carboxylase small chain: Btus_2872.
Step 2: 3-Phospho-D-glycerate <=> 3-Phospho-D-glyceroyl phosphate. ATP + 3-Phospho-D-glycerate <=> ADP + 3-Phospho-D-glyceroyl phosphate (R01512, EC 2.7.2.3). Catalysed by phosphoglycerate kinase: Btus_2865.
Step 3: 3-Phospho-D-glyceroyl phosphate <=> D-Glyceraldehyde 3-phosphate. D-Glyceraldehyde 3-phosphate + Orthophosphate + NAD+ <=> 3-Phospho-D-glyceroyl phosphate + NADH + H+ (R01061, EC 1.2.1.12, 1.2.1.59). Catalysed by glyceraldehyde 3-phosphate dehydrogenase (phosphorylating): Btus_2143, Btus_2869; glyceraldehyde-3-phosphate dehydrogenase (NAD(P)+) (phosphorylating): Btus_1896. Alternatively: D-Glyceraldehyde 3-phosphate + Orthophosphate + NADP+ <=> 3-Phospho-D-glyceroyl phosphate + NADPH + H+ (R01063, EC 1.2.1.59). Catalysed by glyceraldehyde-3-phosphate dehydrogenase (NAD(P)+) (phosphorylating): Btus_1896.
Step 4: D-Glyceraldehyde 3-phosphate <=> Glycerone phosphate (R01015, EC 5.3.1.1). Catalysed by triosephosphate isomerase (TIM): Btus_2141.
Step 5: D-Glyceraldehyde 3-phosphate + Glycerone phosphate <=> D-Fructose 1,6-bisphosphate. D-Fructose 1,6-bisphosphate <=> Glycerone phosphate + D-Glyceraldehyde 3-phosphate (R01068, EC 4.1.2.13). Catalysed by fructose-bisphosphate aldolase, class II: Btus_2867, Btus_3269.
Step 6: D-Fructose 1,6-bisphosphate <=> D-Fructose 6-phosphate. D-Fructose 1,6-bisphosphate + H2O <=> D-Fructose 6-phosphate + Orthophosphate (R00762, EC 3.1.3.11). Catalysed by fructose-1,6-bisphosphatase II: Btus_2870, Btus_3263.
Step 7: D-Fructose 6-phosphate + D-Glyceraldehyde 3-phosphate <=> D-Erythrose 4-phosphate + D-Xylulose 5-phosphate (R01067, EC 2.2.1.1). Catalysed by transketolase: Btus_2647, Btus_2875.
Step 8: D-Erythrose 4-phosphate + Glycerone phosphate <=> Sedoheptulose 1,7-bisphosphate. Sedoheptulose 1,7-bisphosphate <=> Glycerone phosphate + D-Erythrose 4-phosphate (R01829, EC 4.1.2.13). Catalysed by fructose-bisphosphate aldolase, class II: Btus_2867, Btus_3269.
Step 9: From the product of step 7: D-Erythrose 4-phosphate + D-Fructose 6-phosphate <=> Sedoheptulose 7-phosphate + D-Glyceraldehyde 3-phosphate. Sedoheptulose 7-phosphate + D-Glyceraldehyde 3-phosphate <=> D-Erythrose 4-phosphate + D-Fructose 6-phosphate (R08575, EC 2.2.1.2). Catalysed by transaldolase: Btus_3268.
Step 10: From the product of step 8: Sedoheptulose 1,7-bisphosphate <=> Sedoheptulose 7-phosphate. Reaction R01845. No gene is listed for this step.
Step 11: Sedoheptulose 7-phosphate + D-Glyceraldehyde 3-phosphate <=> D-Ribose 5-phosphate + D-Xylulose 5-phosphate (R01641, EC 2.2.1.1). Catalysed by transketolase: Btus_2647, Btus_2875.
Step 12: D-Ribose 5-phosphate <=> D-Ribulose 5-phosphate (R01056, EC 5.3.1.6). Catalysed by ribose 5-phosphate isomerase B: Btus_2877, Btus_3246.
Step 13: From the product of step 11: D-Xylulose 5-phosphate <=> D-Ribulose 5-phosphate. D-Ribulose 5-phosphate <=> D-Xylulose 5-phosphate (R01529, EC 5.1.3.1). Catalysed by ribulose-phosphate 3-epimerase: Btus_1428.
Step 14: D-Ribulose 5-phosphate <=> D-Ribulose 1,5-bisphosphate. ATP + D-Ribulose 5-phosphate <=> ADP + D-Ribulose 1,5-bisphosphate (R01523, EC 2.7.1.19). Catalysed by phosphoribulokinase: Btus_2868.

## Reaction sequence 3
Step 1: Nitrate <=> Nitrite. Nitrite + Acceptor + H2O <=> Nitrate + Reduced acceptor (R00798, EC 1.7.99.-). Catalysed by nitrate reductase / nitrite oxidoreductase, alpha subunit: Btus_1655; nitrate reductase / nitrite oxidoreductase, beta subunit: Btus_1654; assimilatory nitrate reductase catalytic subunit: Btus_1163; nitrate reductase gamma subunit: Btus_1652.
Step 2: Nitrite <=> Ammonia. Ammonia + 3 NAD+ + 2 H2O <=> Nitrite + 3 NADH + 3 H+ (R00787, EC 1.7.1.4). Catalysed by nitrite reductase [NAD(P)H] small subunit: Btus_1161; nitrite reductase [NAD(P)H] large subunit: Btus_1162. Alternatively: Ammonia + 3 NADP+ + 2 H2O <=> Nitrite + 3 NADPH + 3 H+ (R00789, EC 1.7.1.4). Catalysed by nitrite reductase [NAD(P)H] small subunit: Btus_1161; nitrite reductase [NAD(P)H] large subunit: Btus_1162.

## Reaction sequence 4 (genes listed for only part of it)
Step 1: Acetyl-CoA <=> Pyruvate. 2 Reduced ferredoxin + Acetyl-CoA + CO2 + 2 H+ <=> 2 Oxidized ferredoxin + Pyruvate + CoA (R01196, EC 1.2.7.11). Catalysed by 2-oxoglutarate/2-oxoacid ferredoxin oxidoreductase subunit alpha: Btus_0492; 2-oxoglutarate/2-oxoacid ferredoxin oxidoreductase subunit beta: Btus_0491.
Step 2: Pyruvate <=> Phosphoenolpyruvate. ATP + Pyruvate + Orthophosphate <=> AMP + Phosphoenolpyruvate + Diphosphate (R00206, EC 2.7.9.1). Catalysed by pyruvate, orthophosphate dikinase: Btus_0781.
Step 3: Phosphoenolpyruvate <=> Oxaloacetate. Reaction R00345. No gene is listed for this step.
Alternative to steps 2-3: Pyruvate <=> Oxaloacetate. ATP + Pyruvate + HCO3- <=> ADP + Orthophosphate + Oxaloacetate (R00344, EC 6.4.1.1). Catalysed by pyruvate carboxylase: Btus_1887.
Step 4: Oxaloacetate <=> (S)-Malate. (S)-Malate + NAD+ <=> Oxaloacetate + NADH + H+ (R00342, EC 1.1.1.37). Catalysed by malate dehydrogenase: Btus_2428.
Step 5: (S)-Malate <=> Fumarate. (S)-Malate <=> Fumarate + H2O (R01082, EC 4.2.1.2). Catalysed by fumarate hydratase, class I: Btus_2615; fumarate hydratase, class II: Btus_0510.
Step 6: Fumarate <=> Succinate. Quinone + Succinate <=> Hydroquinone + Fumarate (R02164, EC 1.3.5.1). Catalysed by succinate dehydrogenase flavoprotein subunit: Btus_0636; succinate dehydrogenase iron-sulfur subunit: Btus_0637; succinate dehydrogenase cytochrome b subunit: Btus_0635.
Step 7: Succinate <=> Succinyl-CoA. ATP + Succinate + CoA <=> ADP + Orthophosphate + Succinyl-CoA (R00405, EC 6.2.1.5). Catalysed by succinyl-CoA synthetase alpha subunit: Btus_1483; succinyl-CoA synthetase beta subunit: Btus_1482.
Step 8: Succinyl-CoA <=> 2-Oxoglutarate. 2 Reduced ferredoxin + Succinyl-CoA + CO2 + 2 H+ <=> 2 Oxidized ferredoxin + 2-Oxoglutarate + CoA (R01197, EC 1.2.7.11, 1.2.7.3). Catalysed by 2-oxoglutarate/2-oxoacid ferredoxin oxidoreductase subunit alpha: Btus_0492; 2-oxoglutarate/2-oxoacid ferredoxin oxidoreductase subunit beta: Btus_0491.
Step 9: 2-Oxoglutarate <=> Isocitrate. Isocitrate + NADP+ <=> 2-Oxoglutarate + CO2 + NADPH + H+ (R00267, EC 1.1.1.42). Catalysed by isocitrate dehydrogenase: Btus_2429.
Step 10: Isocitrate <=> cis-Aconitate. Isocitrate <=> cis-Aconitate + H2O (R01900, EC 4.2.1.3). Catalysed by aconitate hydratase: Btus_2539.
Step 11: cis-Aconitate <=> Citrate. Citrate <=> cis-Aconitate + H2O (R01325, EC 4.2.1.3). Catalysed by aconitate hydratase: Btus_2539.
Step 12: Citrate <=> (3S)-Citryl-CoA. Reaction R01322. No gene is listed for this step.
Step 13: (3S)-Citryl-CoA <=> Oxaloacetate + Acetyl-CoA. Reaction R00354. No gene is listed for this step.

## Reaction sequence 5 (genes listed for only part of it)
Step 1: beta-D-Glucose 6-phosphate <=> D-Glucono-1,5-lactone 6-phosphate. Reaction R02736 or R10907. No gene is listed for this step.
Step 2: D-Glucono-1,5-lactone 6-phosphate <=> 6-Phospho-D-gluconate. Reaction R02035. No gene is listed for this step.
Step 3: 6-Phospho-D-gluconate <=> D-Ribulose 5-phosphate. Reaction R01528 or R10221. No gene is listed for this step.
Step 4: D-Ribulose 5-phosphate <=> D-Xylulose 5-phosphate. Reaction R01529 (Btus_1428), as in step 13 of reaction sequence 2.
Step 5: From the product of step 3: D-Ribulose 5-phosphate <=> D-Ribose 5-phosphate. Reaction R01056 (Btus_2877, Btus_3246), as in step 12 of reaction sequence 2.
Step 6: D-Ribose 5-phosphate + D-Xylulose 5-phosphate <=> Sedoheptulose 7-phosphate + D-Glyceraldehyde 3-phosphate. Reaction R01641 (Btus_2647, Btus_2875), as in step 11 of reaction sequence 2.
Step 7: Sedoheptulose 7-phosphate + D-Glyceraldehyde 3-phosphate <=> D-Erythrose 4-phosphate + D-Fructose 6-phosphate. Reaction R08575 (Btus_3268), as in step 9 of reaction sequence 2.
Step 8: D-Erythrose 4-phosphate + D-Xylulose 5-phosphate <=> D-Fructose 6-phosphate + D-Glyceraldehyde 3-phosphate. Reaction R01067 (Btus_2647, Btus_2875), as in step 7 of reaction sequence 2.
Step 9: D-Fructose 6-phosphate <=> alpha-D-Glucose 6-phosphate. alpha-D-Glucose 6-phosphate <=> D-Fructose 6-phosphate (R13199, EC 5.3.1.9). Catalysed by glucose-6-phosphate isomerase: Btus_1909.
Step 10: alpha-D-Glucose 6-phosphate <=> beta-D-Glucose 6-phosphate (R02739, EC 5.3.1.9). Catalysed by glucose-6-phosphate isomerase: Btus_1909.

## Reaction sequence 6 (genes listed for only part of it)
Step 1: Phosphoenolpyruvate <=> (2R)-O-Phospho-3-sulfolactate. (2R)-O-Phospho-3-sulfolactate <=> Sulfite + Phosphoenolpyruvate (R07476, EC 4.4.1.19). Catalysed by phosphosulfolactate synthase: Btus_1783.
Step 2: (2R)-O-Phospho-3-sulfolactate <=> (2R)-3-Sulfolactate. (2R)-O-Phospho-3-sulfolactate + H2O <=> (2R)-3-Sulfolactate + Orthophosphate (R05789, EC 3.1.3.71). Catalysed by 2-phosphosulfolactate phosphatase: Btus_1176.
Step 3: (2R)-3-Sulfolactate <=> 3-Sulfopyruvate. (2R)-3-Sulfolactate + NAD+ <=> 3-Sulfopyruvate + NADH + H+ (R07136, EC 1.1.1.37). Catalysed by malate dehydrogenase: Btus_2428.
Step 4: 3-Sulfopyruvate <=> Sulfoacetaldehyde. Reaction R05774. No gene is listed for this step.
Step 5: Sulfoacetaldehyde <=> Coenzyme M. Reaction R09153. No gene is listed for this step.

## Reaction sequence 7 (genes listed for only part of it)
Step 1: Sulfate <=> Adenylyl sulfate. ATP + Sulfate <=> Diphosphate + Adenylyl sulfate (R00529, EC 2.7.7.4). Catalysed by sulfate adenylyltransferase: Btus_0195.
Step 2: Adenylyl sulfate <=> 3'-Phosphoadenylyl sulfate. Reaction R00509. No gene is listed for this step.
Step 3: 3'-Phosphoadenylyl sulfate <=> Sulfite. Thioredoxin + 3'-Phosphoadenylyl sulfate <=> Thioredoxin disulfide + Sulfite + Adenosine 3',5'-bisphosphate (R02021, EC 1.8.4.8). Catalysed by phosphoadenosine phosphosulfate reductase: Btus_0193.
Step 4: Sulfite <=> Hydrogen sulfide. Hydrogen sulfide + 6 Oxidized ferredoxin + 3 H2O <=> Sulfite + 6 Reduced ferredoxin + 6 H+ (R00859, EC 1.8.7.1). Catalysed by sulfite reductase (ferredoxin): Btus_1135.

## Reaction sequence 8 (genes listed for only part of it)
Step 1: 3,4-Dihydroxyphenylacetate <=> 2-Hydroxy-5-carboxymethylmuconate semialdehyde. Reaction R03303. No gene is listed for this step.
Step 2: 2-Hydroxy-5-carboxymethylmuconate semialdehyde <=> 5-Carboxymethyl-2-hydroxymuconate. 2-Hydroxy-5-carboxymethylmuconate semialdehyde + NAD+ + H2O <=> 5-Carboxymethyl-2-hydroxymuconate + NADH + H+ (R04418, EC 1.2.1.60). Catalysed by 5-carboxymethyl-2-hydroxymuconic-semialdehyde dehydrogenase: Btus_1576.
Step 3: 5-Carboxymethyl-2-hydroxymuconate <=> 5-Carboxy-2-oxohept-3-enedioate. Reaction R04379. No gene is listed for this step.
Step 4: 5-Carboxy-2-oxohept-3-enedioate <=> 2-Hydroxyhepta-2,4-dienedioate. 5-Carboxy-2-oxohept-3-enedioate <=> 2-Hydroxyhepta-2,4-dienedioate + CO2 (R04380, EC 4.1.1.68). Catalysed by 5-oxopent-3-ene-1,2,5-tricarboxylate decarboxylase / 2-hydroxyhepta-2,4-diene-1,7-dioate isomerase: Btus_1575.
Step 5: 2-Hydroxyhepta-2,4-dienedioate <=> 2-Oxohept-3-enedioate. 2-Oxohept-3-enedioate <=> 2-Hydroxyhepta-2,4-dienedioate (R04134, EC 5.3.3.-). Catalysed by 5-oxopent-3-ene-1,2,5-tricarboxylate decarboxylase / 2-hydroxyhepta-2,4-diene-1,7-dioate isomerase: Btus_1575.

## Reaction sequence 9 (genes listed for only part of it)
Step 1: Carbazole <=> 2'-Aminobiphenyl-2,3-diol. Reaction R05414 or R09512. No gene is listed for this step.
Step 2: 2'-Aminobiphenyl-2,3-diol <=> 2-Hydroxy-6-oxo-(2'-aminophenyl)-hexa-2,4-dienoate. 2'-Aminobiphenyl-2,3-diol + Oxygen <=> 2-Hydroxy-6-oxo-(2'-aminophenyl)-hexa-2,4-dienoate (R05415, EC 1.13.11.-). Catalysed by 2'-aminobiphenyl-2,3-diol 1,2-dioxygenase, small subunit: Btus_2319; 2'-aminobiphenyl-2,3-diol 1,2-dioxygenase, large subunit: Btus_2318.
Step 3: 2-Hydroxy-6-oxo-(2'-aminophenyl)-hexa-2,4-dienoate <=> 2-Hydroxy-2,4-pentadienoate + Anthranilate. 2-Hydroxy-6-oxo-(2'-aminophenyl)-hexa-2,4-dienoate + H2O <=> 2-Hydroxy-2,4-pentadienoate + Anthranilate (R05365, EC 3.7.1.13). Catalysed by 2-hydroxy-6-oxo-6-(2'-aminophenyl)hexa-2,4-dienoate hydrolase: Btus_2320.

## Further reactions
Acetyl-CoA <=> Malonyl-CoA. ATP + Acetyl-CoA + HCO3- <=> ADP + Orthophosphate + Malonyl-CoA (R00742, EC 6.4.1.2). Catalysed by acetyl-CoA carboxylase, biotin carboxylase subunit: Btus_0297, Btus_0729; acetyl-CoA carboxylase carboxyl transferase subunit alpha: Btus_2432; acetyl-CoA carboxylase carboxyl transferase subunit beta: Btus_2433; acetyl-CoA carboxylase biotin carboxyl carrier protein: Btus_0298, Btus_0364, Btus_0728.
Propenoyl-CoA <=> Propanoyl-CoA. Propanoyl-CoA + NADP+ <=> Propenoyl-CoA + NADPH + H+ (R00919, EC 1.3.1.-). Catalysed by acrylyl-CoA reductase (NADPH): Btus_3151.
Propanoyl-CoA <=> (S)-Methylmalonyl-CoA. ATP + Propanoyl-CoA + HCO3- <=> ADP + Orthophosphate + (S)-Methylmalonyl-CoA (R01859, EC 6.4.1.3). Catalysed by propionyl-CoA carboxylase beta subunit: Btus_1315.
(R)-Methylmalonyl-CoA <=> Succinyl-CoA (R00833, EC 5.4.99.2). Catalysed by methylmalonyl-CoA mutase, N-terminal domain: Btus_0469, Btus_1313; methylmalonyl-CoA mutase, C-terminal domain: Btus_0470, Btus_1314.
(S)-3-Hydroxybutanoyl-CoA <=> Acetoacetyl-CoA. (S)-3-Hydroxybutanoyl-CoA + NAD+ <=> Acetoacetyl-CoA + NADH + H+ (R01975, EC 1.1.1.35). Catalysed by 3-hydroxyacyl-CoA dehydrogenase: Btus_1056.
Acetoacetyl-CoA <=> Acetyl-CoA. 2 Acetyl-CoA <=> CoA + Acetoacetyl-CoA (R00238, EC 2.3.1.16, 2.3.1.9). Catalysed by acetyl-CoA C-acetyltransferase: Btus_3242, Btus_3277; acetyl-CoA acyltransferase: Btus_0525, Btus_1057.
Acetoacetyl-CoA <=> (R)-3-Hydroxybutanoyl-CoA. (R)-3-Hydroxybutanoyl-CoA + NADP+ <=> Acetoacetyl-CoA + NADPH + H+ (R01977, EC 1.1.1.36). Catalysed by acetoacetyl-CoA reductase: Btus_1590.
Oxaloacetate + Acetyl-CoA <=> Citrate. Citrate + CoA <=> Acetyl-CoA + H2O + Oxaloacetate (R00351, EC 2.3.3.1, 2.3.3.5). Catalysed by citrate synthase: Btus_2368, Btus_2400.
Isocitrate <=> Oxalosuccinate. Isocitrate + NADP+ <=> Oxalosuccinate + NADPH + H+ (R01899, EC 1.1.1.42). Catalysed by isocitrate dehydrogenase: Btus_2429.
Oxalosuccinate <=> 2-Oxoglutarate. Oxalosuccinate <=> 2-Oxoglutarate + CO2 (R00268, EC 1.1.1.42). Catalysed by isocitrate dehydrogenase: Btus_2429.
2-Oxoglutarate <=> L-Glutamate. L-Glutamate + NADP+ + H2O <=> 2-Oxoglutarate + Ammonia + NADPH + H+ (R00248, EC 1.4.1.13). Catalysed by glutamate synthase (NADPH) large chain: Btus_1793.
5-Aminopentanoate <=> 5-Oxopentanoate. 5-Aminopentanoate + 2-Oxoglutarate <=> 5-Oxopentanoate + L-Glutamate (R02274, EC 2.6.1.48). Catalysed by 4-aminobutyrate aminotransferase / (S)-3-amino-2-methylpropionate transaminase / 5-aminovalerate transaminase: Btus_0369.
5-Oxopentanoate <=> Glutarate. 5-Oxopentanoate + NAD+ + H2O <=> Glutarate + NADH + H+ (R02401, EC 1.2.1.20). Catalysed by succinate-semialdehyde dehydrogenase / glutarate-semialdehyde dehydrogenase: Btus_0370.
Glycine <=> L-Serine. 5,10-Methylenetetrahydrofolate + Glycine + H2O <=> Tetrahydrofolate + L-Serine (R00945, EC 2.1.2.1). Catalysed by glycine hydroxymethyltransferase: Btus_3244.
L-Serine <=> Hydroxypyruvate. L-Serine + Glyoxylate <=> Hydroxypyruvate + Glycine (R00588, EC 2.6.1.45). Catalysed by alanine-glyoxylate transaminase / serine-glyoxylate transaminase / serine-pyruvate transaminase: Btus_1044.
Hydroxypyruvate <=> D-Glycerate. D-Glycerate + NAD+ <=> Hydroxypyruvate + NADH + H+ (R01388, EC 1.1.1.26). Catalysed by glyoxylate reductase: Btus_0385.
D-Glycerate <=> 2-Phospho-D-glycerate. D-Glycerate + ATP <=> 2-Phospho-D-glycerate + ADP (R08572, EC 2.7.1.165). Catalysed by glycerate 2-kinase: Btus_3261.
2-Phospho-D-glycerate <=> Phosphoenolpyruvate. 2-Phospho-D-glycerate <=> Phosphoenolpyruvate + H2O (R00658, EC 4.2.1.11). Catalysed by enolase 1/2/3: Btus_2139.
trans-Cinnamate <=> cis-3-(3-Carboxyethenyl)-3,5-cyclohexadiene-1,2-diol. trans-Cinnamate + Oxygen + NADH + H+ <=> cis-3-(3-Carboxyethenyl)-3,5-cyclohexadiene-1,2-diol + NAD+ (R06783, EC 1.14.12.19). Catalysed by 3-phenylpropionate/trans-cinnamate dioxygenase ferredoxin component: Btus_0578.
Phenylacetic acid <=> Phenylacetyl-CoA. ATP + Phenylacetic acid + CoA <=> AMP + Diphosphate + Phenylacetyl-CoA (R02539, EC 6.2.1.30). Catalysed by phenylacetate-CoA ligase: Btus_1237.
Phenylacetyl-CoA <=> 2-(1,2-Epoxy-1,2-dihydrophenyl)acetyl-CoA. Phenylacetyl-CoA + Oxygen + NADPH + H+ <=> 2-(1,2-Epoxy-1,2-dihydrophenyl)acetyl-CoA + H2O + NADP+ (R09838, EC 1.14.13.149). Catalysed by ring-1,2-phenylacetyl-CoA epoxidase subunit PaaA: Btus_1232; ring-1,2-phenylacetyl-CoA epoxidase subunit PaaB: Btus_1233; ring-1,2-phenylacetyl-CoA epoxidase subunit PaaC: Btus_1234; ring-1,2-phenylacetyl-CoA epoxidase subunit PaaD: Btus_1235.
2-(1,2-Epoxy-1,2-dihydrophenyl)acetyl-CoA <=> 2-Oxepin-2(3H)-ylideneacetyl-CoA (R09837, EC 5.3.3.18). Catalysed by 2-(1,2-epoxy-1,2-dihydrophenyl)acetyl-CoA isomerase: Btus_1239, Btus_2338, Btus_2809.
3-Oxo-5,6-dehydrosuberyl-CoA <=> 5-Carboxy-2-pentenoyl-CoA. 3-Oxo-5,6-dehydrosuberyl-CoA + CoA <=> 5-Carboxy-2-pentenoyl-CoA + Acetyl-CoA (R09839, EC 2.3.1.223). Catalysed by 2-(1,2-epoxy-1,2-dihydrophenyl)acetyl-CoA isomerase: Btus_1239, Btus_2338, Btus_2809.
(3S)-3-Hydroxyadipyl-CoA <=> 3-Oxoadipyl-CoA. (3S)-3-Hydroxyadipyl-CoA + NAD+ <=> 3-Oxoadipyl-CoA + NADH + H+ (R06941, EC 1.1.1.157). Catalysed by 3-hydroxybutyryl-CoA dehydrogenase: Btus_1244, Btus_2561, Btus_3276.
3-Oxoadipyl-CoA <=> Succinyl-CoA. Succinyl-CoA + Acetyl-CoA <=> CoA + 3-Oxoadipyl-CoA (R00829, EC 2.3.1.16). Catalysed by acetyl-CoA acyltransferase: Btus_0525, Btus_1057.
Coenzyme M 7-mercaptoheptanoylthreonine-phosphate heterodisulfide <=> Coenzyme B + Coenzyme M. Coenzyme B + Coenzyme M + 2 Oxidized ferredoxin <=> Coenzyme M 7-mercaptoheptanoylthreonine-phosphate heterodisulfide + 2 Reduced ferredoxin + 2 H+ (R11931, EC 1.8.7.3). Catalysed by heterodisulfide reductase subunit A2: Btus_2496; heterodisulfide reductase subunit B2: Btus_2497; heterodisulfide reductase subunit C2: Btus_2498.
Coenzyme M 7-mercaptoheptanoylthreonine-phosphate heterodisulfide <=> Coenzyme B + Coenzyme M. Coenzyme B + Coenzyme M + 2 Coenzyme F420 + 2 Reduced ferredoxin + 2 H+ <=> Coenzyme M 7-mercaptoheptanoylthreonine-phosphate heterodisulfide + 2 Reduced coenzyme F420 + 2 Oxidized ferredoxin (R11928, EC 1.8.98.4). Catalysed by heterodisulfide reductase subunit A2: Btus_2496; heterodisulfide reductase subunit B2: Btus_2497; heterodisulfide reductase subunit C2: Btus_2498.
Coenzyme M 7-mercaptoheptanoylthreonine-phosphate heterodisulfide <=> Coenzyme B + Coenzyme M. Coenzyme B + Coenzyme M + 2 Reduced ferredoxin + 2 H+ <=> Coenzyme M 7-mercaptoheptanoylthreonine-phosphate heterodisulfide + 2 Oxidized ferredoxin + 2 Hydrogen (R11943, EC 1.8.98.5). Catalysed by heterodisulfide reductase subunit A2: Btus_2496; heterodisulfide reductase subunit B2: Btus_2497; heterodisulfide reductase subunit C2: Btus_2498.
Coenzyme M 7-mercaptoheptanoylthreonine-phosphate heterodisulfide <=> Coenzyme B + Coenzyme M. Coenzyme B + Coenzyme M + 2 Reduced ferredoxin + 2 CO2 + 2 H+ <=> Coenzyme M 7-mercaptoheptanoylthreonine-phosphate heterodisulfide + 2 Oxidized ferredoxin + 2 Formate (R11944, EC 1.8.98.6). Catalysed by heterodisulfide reductase subunit A2: Btus_2496; heterodisulfide reductase subunit B2: Btus_2497; heterodisulfide reductase subunit C2: Btus_2498.
Acetate <=> Acetyl-CoA. ATP + Acetate + CoA <=> AMP + Diphosphate + Acetyl-CoA (R00235, EC 6.2.1.1). Catalysed by acetyl-CoA synthetase: Btus_0598, Btus_0631, Btus_0786, Btus_1763, Btus_2082.
10-Formyltetrahydrofolate <=> 5,10-Methenyltetrahydrofolate. 5,10-Methenyltetrahydrofolate + H2O <=> 10-Formyltetrahydrofolate + H+ (R01655, EC 3.5.4.9). Catalysed by methylenetetrahydrofolate dehydrogenase (NADP+) / methenyltetrahydrofolate cyclohydrolase: Btus_0736.
5,10-Methenyltetrahydrofolate <=> 5,10-Methylenetetrahydrofolate. 5,10-Methylenetetrahydrofolate + NADP+ <=> 5,10-Methenyltetrahydrofolate + NADPH (R01220, EC 1.5.1.5). Catalysed by methylenetetrahydrofolate dehydrogenase (NADP+) / methenyltetrahydrofolate cyclohydrolase: Btus_0736.
5,10-Methylenetetrahydrofolate <=> 5-Methyltetrahydrofolate. 5-Methyltetrahydrofolate + NAD+ <=> 5,10-Methylenetetrahydrofolate + NADH + H+ (R07168, EC 1.5.1.54). Catalysed by methylenetetrahydrofolate reductase (NADH): Btus_0625.
Cadaverine <=> 5-Aminopentanal. Cadaverine + 2-Oxoglutarate <=> 5-Aminopentanal + L-Glutamate (R12214, EC 2.6.1.82). Catalysed by putrescine aminotransferase: Btus_0600.
Maleic acid <=> Fumarate (R01087, EC 5.2.1.1). Catalysed by maleate isomerase: Btus_2321.
L-Aspartate <=> 4-Phospho-L-aspartate. ATP + L-Aspartate <=> ADP + 4-Phospho-L-aspartate (R00480, EC 2.7.2.4). Catalysed by aspartate kinase: Btus_0632, Btus_1568.
4-Phospho-L-aspartate <=> L-Aspartate 4-semialdehyde. L-Aspartate 4-semialdehyde + Orthophosphate + NADP+ <=> 4-Phospho-L-aspartate + NADPH + H+ (R02291, EC 1.2.1.11). Catalysed by aspartate-semialdehyde dehydrogenase: Btus_1567.
2-Hydroxycyclohexane-1-carbonyl-CoA <=> 2-Oxocyclohexane-1-carbonyl-CoA. 2-Hydroxycyclohexane-1-carbonyl-CoA + NAD+ <=> 2-Oxocyclohexane-1-carbonyl-CoA + NADH + H+ (R05582, EC 1.1.1.-). Catalysed by 2-hydroxycyclohexanecarboxyl-CoA dehydrogenase: Btus_1270, Btus_1277.
L-Ribulose 5-phosphate <=> D-Xylulose 5-phosphate (R05850, EC 5.1.3.4). Catalysed by L-ribulose-5-phosphate 4-epimerase: Btus_2125, Btus_2794.
3-Oxopropanoate <=> Acetyl-CoA. 3-Oxopropanoate + CoA + NAD+ <=> Acetyl-CoA + CO2 + NADH + H+ (R00705, EC 1.2.1.18, 1.2.1.27). Catalysed by malonate-semialdehyde dehydrogenase (acetylating) / methylmalonate-semialdehyde dehydrogenase: Btus_3089.
3-Oxopropanoate <=> Acetyl-CoA. 3-Oxopropanoate + CoA + NADP+ <=> Acetyl-CoA + CO2 + NADPH + H+ (R00706, EC 1.2.1.18). Catalysed by malonate-semialdehyde dehydrogenase (acetylating) / methylmalonate-semialdehyde dehydrogenase: Btus_3089.
D-Fructose 6-phosphate <=> D-Fructose 1,6-bisphosphate. ATP + D-Fructose 6-phosphate <=> ADP + D-Fructose 1,6-bisphosphate (R00756, EC 2.7.1.11). Catalysed by 6-phosphofructokinase 1: Btus_2431.
Oxaloacetate <=> Phosphoenolpyruvate. ATP + Oxaloacetate <=> ADP + Phosphoenolpyruvate + CO2 (R00341, EC 4.1.1.49). Catalysed by phosphoenolpyruvate carboxykinase (ATP): Btus_2447.
Toluene <=> Benzyl alcohol. Benzyl alcohol + 2 Oxidized ferredoxin + H2O <=> Toluene + Oxygen + 2 Reduced ferredoxin + 2 H+ (R02550, EC 1.14.13.-). Catalysed by toluene monooxygenase system protein A: Btus_2069; toluene monooxygenase system protein B: Btus_2068; toluene monooxygenase system ferredoxin subunit: Btus_2067; toluene monooxygenase system protein D: Btus_2066; toluene monooxygenase system protein E: Btus_2065; toluene monooxygenase electron transfer component: Btus_2064.
Benzene <=> Phenol. Benzene + Oxygen + NADH + H+ <=> Phenol + NAD+ + H2O (R10042, EC 1.14.13.244). Catalysed by phenol/toluene 2-monooxygenase (NADH) P3/A3: Btus_0961; phenol/toluene 2-monooxygenase (NADH) P1/A1: Btus_0959; phenol/toluene 2-monooxygenase (NADH) P2/A2: Btus_0960.
Phenol <=> Catechol. Phenol + Oxygen + NADH + H+ <=> Catechol + NAD+ + H2O (R10043, EC 1.14.13.244). Catalysed by phenol/toluene 2-monooxygenase (NADH) P3/A3: Btus_0961; phenol/toluene 2-monooxygenase (NADH) P1/A1: Btus_0959; phenol/toluene 2-monooxygenase (NADH) P2/A2: Btus_0960.
Nitrate <=> Nitrite. Nitrate + Hydroquinone <=> Nitrite + Quinone + H2O (R09497, EC 1.7.5.1). Catalysed by nitrate reductase / nitrite oxidoreductase, alpha subunit: Btus_1655; nitrate reductase / nitrite oxidoreductase, beta subunit: Btus_1654; nitrate reductase gamma subunit: Btus_1652.
Thiosulfate <=> Tetrathionate. 2 Thiosulfate + 2 Ferricytochrome c <=> Tetrathionate + 2 Ferrocytochrome c (R00029, EC 1.8.2.2). Catalysed by thiosulfate dehydrogenase: Btus_0271, Btus_0272.
Thiosulfate <=> Sulfate. Thiosulfate + 5 H2O + 8 Ferricytochrome c <=> 2 Sulfate + 8 Ferrocytochrome c + 10 H+ (R10151). Catalysed by S-sulfosulfanyl-L-cysteine sulfohydrolase: Btus_2475.
(Z)-But-2-ene-1,2,3-tricarboxylate <=> (2S,3R)-3-Hydroxybutane-1,2,3-tricarboxylate. (2S,3R)-3-Hydroxybutane-1,2,3-tricarboxylate <=> (Z)-But-2-ene-1,2,3-tricarboxylate + H2O (R04425, EC 4.2.1.99). Catalysed by aconitate hydratase A / 2-methylisocitrate dehydratase: Btus_2539.
Nitric oxide <=> Nitrous oxide. 2 Nitric oxide + 2 Ferrocytochrome c + 2 H+ <=> Nitrous oxide + 2 Ferricytochrome c + H2O (R00294, EC 1.7.2.5). Catalysed by nitric oxide reductase subunit B: Btus_2112.
Acetaldehyde <=> Acetate. Acetaldehyde + NAD+ + H2O <=> Acetate + NADH + H+ (R00710, EC 1.2.1.3). Catalysed by aldehyde dehydrogenase (NAD+): Btus_1063, Btus_1241, Btus_1290, Btus_2341.
Acetate <=> Acetyl-CoA. ATP + Acetate + CoA <=> ADP + Acetyl-CoA + Orthophosphate (R00229, EC 6.2.1.13). Catalysed by acetate---CoA ligase (ADP-forming): Btus_1136.
Acetaldehyde <=> Acetate. Acetaldehyde + NADP+ + H2O <=> Acetate + NADPH + H+ (R00711, EC 1.2.1.-). Catalysed by aldehyde dehydrogenase: Btus_0847, Btus_1556.

The pathway described above: Microbial metabolism in diverse environments - Kyrpidia tusciae
KEGG pathway bts01120
Class: Pathway map
